Pathway: Metabolic pathways - Desulfitobacterium dichloroeliminans (part 6 of 6)
KEGG pathway ddl01100
Organism: Desulfitobacterium dichloroeliminans (Prokaryotes > Bacteria > Clostridia > Desulfitobacterium)
The steps and any description are KEGG's general ones. This genome's genes are matched to them by orthology.

## Further reactions
* Propanoate <=> Propanoyl-CoA. ATP + Propanoate + CoA <=> AMP + Diphosphate + Propanoyl-CoA (R00925, EC 6.2.1.1). Catalysed by acetyl-CoA synthetase: Desdi_0481.
* Propanoate <=> Propanoyl phosphate. ATP + Propanoate <=> ADP + Propanoyl phosphate (R01353, EC 2.7.2.1). Catalysed by acetate kinase: Desdi_2713.
* D-Tagatose 6-phosphate <=> D-Tagatose 1,6-bisphosphate. D-Tagatose 6-phosphate + ATP <=> D-Tagatose 1,6-bisphosphate + ADP (R03236, EC 2.7.1.11). Catalysed by 6-phosphofructokinase 1: Desdi_2071; ATP-dependent phosphofructokinase / diphosphate-dependent phosphofructokinase: Desdi_1637.
* D-Tagatose 6-phosphate <=> D-Tagatose 1,6-bisphosphate. CTP + D-Tagatose 6-phosphate <=> CDP + D-Tagatose 1,6-bisphosphate (R03237, EC 2.7.1.11). Catalysed by 6-phosphofructokinase 1: Desdi_2071.
* D-Tagatose 6-phosphate <=> D-Tagatose 1,6-bisphosphate. UTP + D-Tagatose 6-phosphate <=> UDP + D-Tagatose 1,6-bisphosphate (R03238, EC 2.7.1.11). Catalysed by 6-phosphofructokinase 1: Desdi_2071.
* D-Tagatose 6-phosphate <=> D-Tagatose 1,6-bisphosphate. ITP + D-Tagatose 6-phosphate <=> IDP + D-Tagatose 1,6-bisphosphate (R03239, EC 2.7.1.11). Catalysed by 6-phosphofructokinase 1: Desdi_2071.
* 4-Aminobutyraldehyde <=> 4-Aminobutanoate. 4-Aminobutyraldehyde + NADP+ + H2O <=> 4-Aminobutanoate + NADPH + H+ (R01986, EC 1.2.1.3). Catalysed by aldehyde dehydrogenase (NAD+): Desdi_0680.
* 4-Aminobutyraldehyde <=> 4-Aminobutanoate. 4-Aminobutyraldehyde + NAD+ + H2O <=> 4-Aminobutanoate + NADH + H+ (R02549, EC 1.2.1.3). Catalysed by aldehyde dehydrogenase (NAD+): Desdi_0680.
* Agmatine <=> N1-[(S)-3-amino-3-carboxypropyl]agmatine. N1-[(S)-3-amino-3-carboxypropyl]agmatine + NADP+ + H2O <=> Agmatine + L-Aspartate 4-semialdehyde + NADPH + H+ (R13291, EC 1.5.1.55). Catalysed by carboxyaminopropylagmatine dehydrogenase: Desdi_1267.
* N1-[(S)-3-amino-3-carboxypropyl]agmatine <=> N1-(3-Aminopropyl)agmatine. N1-[(S)-3-amino-3-carboxypropyl]agmatine <=> N1-(3-Aminopropyl)agmatine + CO2 (R13284, EC 4.1.1.127). Catalysed by carboxyaminopropylagmatine decarboxylase: Desdi_1268.
* 3,4-Dihydroxymandelaldehyde <=> 3,4-Dihydroxyphenylethyleneglycol. 3,4-Dihydroxyphenylethyleneglycol + NAD+ <=> 3,4-Dihydroxymandelaldehyde + NADH + H+ (R04880, EC 1.1.1.1). Catalysed by S-(hydroxymethyl)glutathione dehydrogenase / alcohol dehydrogenase: Desdi_2924; alcohol dehydrogenase, propanol-preferring: Desdi_1621.
* 3'-Phosphoadenylyl sulfate <=> Adenylyl sulfate. 3'-Phosphoadenylyl sulfate + H2O <=> Adenylyl sulfate + Orthophosphate (R00508, EC 3.1.3.7). Catalysed by bifunctional oligoribonuclease and PAP phosphatase NrnA: Desdi_2578.
* UDP-L-arabinose <=> UDP-L-arabinofuranose (R09009, EC 5.4.99.9). Catalysed by UDP-galactopyranose mutase: Desdi_3187.
* Lactose <=> alpha-D-Glucose + D-Galactose. Lactose + H2O <=> alpha-D-Glucose + D-Galactose (R01678, EC 3.2.1.23). Catalysed by beta-galactosidase: Desdi_2819.
* sn-Glycerol 3-phosphate <=> Glycerone phosphate. sn-Glycerol 3-phosphate + NAD+ <=> Glycerone phosphate + NADH + H+ (R00842, EC 1.1.1.94). Catalysed by glycerol-3-phosphate dehydrogenase (NAD(P)+): Desdi_2334.
* sn-Glycerol 3-phosphate <=> Glycerone phosphate. sn-Glycerol 3-phosphate + NADP+ <=> Glycerone phosphate + NADPH + H+ (R00844, EC 1.1.1.94). Catalysed by glycerol-3-phosphate dehydrogenase (NAD(P)+): Desdi_2334.
* sn-Glycerol 3-phosphate <=> Glycerol. ATP + Glycerol <=> ADP + sn-Glycerol 3-phosphate (R00847, EC 2.7.1.30). Catalysed by glycerol kinase: Desdi_3354.
* sn-Glycerol 3-phosphate <=> 1-Acyl-sn-glycerol 3-phosphate. Acyl phosphate + sn-Glycerol 3-phosphate <=> 1-Acyl-sn-glycerol 3-phosphate + Orthophosphate (R12241, EC 2.3.1.275). Catalysed by acyl phosphate:glycerol-3-phosphate acyltransferase: Desdi_2335.
* 1,2-Diacyl-sn-glycerol <=> Phosphatidate. ATP + 1,2-Diacyl-sn-glycerol <=> ADP + Phosphatidate (R02240, EC 2.7.1.107). Catalysed by diacylglycerol kinase (ATP): Desdi_2991.
* 1,2-Diacyl-sn-glycerol <=> 3-D-Glucosyl-1,2-diacylglycerol. UDP-glucose + 1,2-Diacyl-sn-glycerol <=> UDP + 3-D-Glucosyl-1,2-diacylglycerol (R02689, EC 2.4.1.315). Catalysed by processive 1,2-diacylglycerol beta-glucosyltransferase: Desdi_0541, Desdi_3085.
* 3-D-Glucosyl-1,2-diacylglycerol <=> Diglucosyldiacylglycerol. 3-D-Glucosyl-1,2-diacylglycerol + UDP-glucose <=> Diglucosyldiacylglycerol + UDP (R04377, EC 2.4.1.315). Catalysed by processive 1,2-diacylglycerol beta-glucosyltransferase: Desdi_0541, Desdi_3085.
* Diglucosyldiacylglycerol <=> Glycerophosphoglycoglycerolipid. Phosphatidylglycerol + Diglucosyldiacylglycerol <=> 1,2-Diacyl-sn-glycerol + Glycerophosphoglycoglycerolipid (R05081, EC 2.7.8.20). Catalysed by lipoteichoic acid synthase: Desdi_2216.
* alpha-Kojibiosyldiacylglycerol <=> Glycerophosphoglycoglycerolipid. Phosphatidylglycerol + alpha-Kojibiosyldiacylglycerol <=> 1,2-Diacyl-sn-glycerol + Glycerophosphoglycoglycerolipid (R10849, EC 2.7.8.20). Catalysed by lipoteichoic acid synthase: Desdi_2216.
* CDP-diacylglycerol <=> Phosphatidylglycerophosphate. CDP-diacylglycerol + sn-Glycerol 3-phosphate <=> CMP + Phosphatidylglycerophosphate (R01801, EC 2.7.8.5). Catalysed by CDP-diacylglycerol---glycerol-3-phosphate 3-phosphatidyltransferase: Desdi_2181.
* Phosphatidylglycerophosphate <=> Phosphatidylglycerol. Phosphatidylglycerophosphate + H2O <=> Phosphatidylglycerol + Orthophosphate (R02029, EC 3.1.3.27). Catalysed by phosphatidylglycerophosphatase: Desdi_2461.
* Cardiolipin <=> Phosphatidylglycerol. 2 Phosphatidylglycerol <=> Cardiolipin + Glycerol (R07390, EC 2.7.8.-). Catalysed by cardiolipin synthase A/B: Desdi_1015, Desdi_1956, Desdi_2063.
* D-Glucose 6-phosphate <=> D-Glucose. ATP + D-Glucose <=> ADP + D-Glucose 6-phosphate (R00299, EC 2.7.1.2). Catalysed by glucokinase: Desdi_2207.
* D-Glucose 6-phosphate <=> D-Fructose 6-phosphate (R00771, EC 5.3.1.9). Catalysed by glucose-6-phosphate isomerase: Desdi_2208.
* D-Ornithine <=> 5-Amino-2-oxopentanoic acid. D-Ornithine + 2-Oxo acid <=> 5-Amino-2-oxopentanoic acid + D-Amino acid (R02459, EC 2.6.1.21). Catalysed by D-alanine transaminase: Desdi_3140.
* Lactosylceramide <=> Glucosylceramide. Lactosylceramide + H2O <=> Glucosylceramide + D-Galactose (R03355, EC 3.2.1.23). Catalysed by beta-galactosidase: Desdi_2819.
* Glutathione <=> Cys-Gly. Glutathione + H2O <=> Cys-Gly + L-Glutamate (R00494, EC 3.4.19.13). Catalysed by gamma-glutamyltranspeptidase / glutathione hydrolase: Desdi_2744.
* Glutathione <=> (5-L-Glutamyl)-L-amino acid. Glutathione + L-Amino acid <=> Cys-Gly + (5-L-Glutamyl)-L-amino acid (R01262, EC 2.3.2.2). Catalysed by gamma-glutamyltranspeptidase / glutathione hydrolase: Desdi_2744.
* R-S-Glutathione <=> R-S-Cysteinylglycine. R-S-Glutathione + H2O <=> R-S-Cysteinylglycine + L-Glutamate (R03916, EC 2.3.2.2). Catalysed by gamma-glutamyltranspeptidase / glutathione hydrolase: Desdi_2744.
* L-Fuculose 1-phosphate <=> Glycerone phosphate. L-Fuculose 1-phosphate <=> Glycerone phosphate + (S)-Lactaldehyde (R02262, EC 4.1.2.17). Catalysed by L-fuculose-phosphate aldolase: Desdi_2653.
* Nitroalkane <=> Nitrite. Ethylnitronate + Oxygen + Reduced FMN <=> Acetaldehyde + Nitrite + FMN + H2O (R00025, EC 1.13.12.16). Catalysed by nitronate monooxygenase: Desdi_2676.
* (R)-Malate <=> Pyruvate. (R)-Malate + NAD+ <=> Pyruvate + CO2 + NADH + H+ (R00215, EC 1.1.1.83). Catalysed by tartrate dehydrogenase/decarboxylase / D-malate dehydrogenase: Desdi_0503.
* Trithionate <=> HSO3-. Trithionate + HO- + NAD+ + 2 H2O <=> 3 HSO3- + NADH + H+ (R00295, EC 1.8.1.22). Catalysed by dissimilatory sulfite reductase alpha subunit: Desdi_0242; dissimilatory sulfite reductase beta subunit: Desdi_0243.
* 4-Hydroxy-2-oxoglutarate <=> Glyoxylate. 4-Hydroxy-2-oxoglutarate <=> Pyruvate + Glyoxylate (R00470, EC 4.1.3.16). Catalysed by 4-hydroxy-2-oxoglutarate aldolase: Desdi_0801.
* L-Asparagine <=> L-Aspartate. L-Asparagine + H2O <=> L-Aspartate + Ammonia (R00485, EC 3.5.1.1). Catalysed by L-asparaginase: Desdi_2142.
* L-Asparagine <=> L-Aspartate. ATP + L-Aspartate + L-Glutamine + H2O <=> AMP + Diphosphate + L-Asparagine + L-Glutamate (R00578, EC 6.3.5.4). Catalysed by asparagine synthase (glutamine-hydrolysing): Desdi_0805.
* ITP <=> IMP. ITP + H2O <=> IMP + Diphosphate (R00720, EC 3.6.1.66). Catalysed by XTP/dITP diphosphohydrolase: Desdi_3097.
* ITP <=> IDP. ATP + IDP <=> ADP + ITP (R00722, EC 2.7.4.6). Catalysed by nucleoside-diphosphate kinase: Desdi_0078.
* Ethanol <=> Acetaldehyde. Ethanol + NAD+ <=> Acetaldehyde + NADH + H+ (R00754, EC 1.1.1.1). Catalysed by S-(hydroxymethyl)glutathione dehydrogenase / alcohol dehydrogenase: Desdi_2924; alcohol dehydrogenase, propanol-preferring: Desdi_1621.
* Dolichyl phosphate D-mannose <=> GDP-mannose + Dolichyl phosphate. GDP-mannose + Dolichyl phosphate <=> GDP + Dolichyl phosphate D-mannose (R01009, EC 2.4.1.83). Catalysed by dolichol-phosphate mannosyltransferase: Desdi_2367.
* ADP-ribose <=> D-Ribose 5-phosphate. ADP-ribose + H2O <=> AMP + D-Ribose 5-phosphate (R01054, EC 3.6.1.13, 3.6.1.-). Catalysed by ADP-ribose diphosphatase: Desdi_2404.
* O-Acetyl-L-homoserine <=> L-Homocysteine. O-Acetyl-L-homoserine + Hydrogen sulfide <=> L-Homocysteine + Acetate (R01287, EC 2.5.1.49). Catalysed by O-acetylhomoserine (thiol)-lyase: Desdi_0925.
* Cob(I)alamin <=> Cobamide coenzyme. ATP + Cob(I)alamin <=> Triphosphate + Cobamide coenzyme (R01492, EC 2.5.1.17). Catalysed by cob(I)alamin adenosyltransferase: Desdi_1030, Desdi_2083.
* Deoxycytidine <=> dCMP. dCMP + H2O <=> Deoxycytidine + Orthophosphate (R01664, EC 3.1.3.5). Catalysed by 5'/3'-nucleotidase: Desdi_2054.
* (R)-S-Lactoylglutathione <=> (R)-Lactate. (R)-S-Lactoylglutathione + H2O <=> Glutathione + (R)-Lactate (R01736, EC 3.1.2.6). Catalysed by hydroxyacylglutathione hydrolase: Desdi_2507, Desdi_3199.
* 2-Keto-D-gluconic acid <=> D-Gluconic acid. D-Gluconic acid + NADP+ <=> 2-Keto-D-gluconic acid + NADPH + H+ (R01739, EC 1.1.1.215). Catalysed by glyoxylate/hydroxypyruvate/2-ketogluconate reductase: Desdi_0803.
* O-Acetyl-L-homoserine <=> L-Homoserine. Acetyl-CoA + L-Homoserine <=> CoA + O-Acetyl-L-homoserine (R01776, EC 2.3.1.31). Catalysed by homoserine O-succinyltransferase/O-acetyltransferase: Desdi_3319.
* O-Acetyl-L-homoserine <=> L-Homocysteine. O-Acetyl-L-homoserine + Thiosulfate + Thioredoxin + H+ <=> L-Homocysteine + Sulfite + Thioredoxin disulfide + Acetate (R02026). Catalysed by O-acetylhomoserine (thiol)-lyase: Desdi_0925.
* Imidazole-4-acetaldehyde <=> Imidazole-4-acetate. Imidazole-4-acetaldehyde + NAD+ + H2O <=> Imidazole-4-acetate + NADH + H+ (R04065, EC 1.2.1.3). Catalysed by aldehyde dehydrogenase (NAD+): Desdi_0680.
* Nicotinamide-beta-riboside <=> Nicotinamide. Nicotinamide-beta-riboside + Orthophosphate <=> Nicotinamide + alpha-D-Ribose 1-phosphate (R02294, EC 2.4.2.1). Catalysed by purine-nucleoside phosphorylase: Desdi_2393.
* Nicotinamide-beta-riboside <=> Nicotinamide D-ribonucleotide. Nicotinamide D-ribonucleotide + H2O <=> Nicotinamide-beta-riboside + Orthophosphate (R02323, EC 3.1.3.5). Catalysed by 5'/3'-nucleotidase: Desdi_2054.
* Nicotinamide D-ribonucleotide <=> NAD+. ATP + Nicotinamide D-ribonucleotide <=> Diphosphate + NAD+ (R00137, EC 2.7.7.18). Catalysed by nicotinate-nucleotide adenylyltransferase: Desdi_3029.
* Deoxycytidine <=> Deoxyuridine. Deoxycytidine + H2O <=> Deoxyuridine + Ammonia (R02485, EC 3.5.4.5). Catalysed by cytidine deaminase: Desdi_2990.
* Deoxyuridine <=> dUMP. ATP + Deoxyuridine <=> ADP + dUMP (R02099, EC 2.7.1.21). Catalysed by thymidine kinase: Desdi_3333.
* Deoxyuridine <=> dUMP. dUMP + H2O <=> Deoxyuridine + Orthophosphate (R02102, EC 3.1.3.5). Catalysed by 5'/3'-nucleotidase: Desdi_2054.
* Deoxyuridine <=> Uracil. Deoxyuridine + Orthophosphate <=> Uracil + 2-Deoxy-D-ribose 1-phosphate (R02484, EC 2.4.2.2, 2.4.2.1). Catalysed by pyrimidine-nucleoside phosphorylase: Desdi_2392; purine-nucleoside phosphorylase: Desdi_2393.
* (R)-S-Lactoylglutathione <=> Methylglyoxal. (R)-S-Lactoylglutathione <=> Glutathione + Methylglyoxal (R02530, EC 4.4.1.5). Catalysed by lactoylglutathione lyase: Desdi_0333, Desdi_1055, Desdi_3484.
* beta-D-Fructose 6-phosphate <=> alpha-D-Glucose 6-phosphate. alpha-D-Glucose 6-phosphate <=> beta-D-Fructose 6-phosphate (R02740, EC 5.3.1.9). Catalysed by glucose-6-phosphate isomerase: Desdi_2208.
* 2-Deoxy-D-ribose 1-phosphate <=> 2-Deoxy-D-ribose 5-phosphate (R02749, EC 5.4.2.7). Catalysed by phosphopentomutase: Desdi_2394.
* 2-Deoxy-D-ribose 5-phosphate <=> D-Glyceraldehyde 3-phosphate. 2-Deoxy-D-ribose 5-phosphate <=> D-Glyceraldehyde 3-phosphate + Acetaldehyde (R01066, EC 4.1.2.4). Catalysed by deoxyribose-phosphate aldolase: Desdi_2988.
* 3-Oxoacyl-[acyl-carrier protein] <=> (3R)-3-Hydroxyacyl-[acyl-carrier protein]. (3R)-3-Hydroxyacyl-[acyl-carrier protein] + NADP+ <=> 3-Oxoacyl-[acyl-carrier protein] + NADPH + H+ (R02767, EC 1.1.1.100). Catalysed by 3-oxoacyl-[acyl-carrier protein] reductase: Desdi_2306, Desdi_2678, Desdi_2707, Desdi_3193, Desdi_3194.
* (3R)-3-Hydroxyacyl-[acyl-carrier protein] <=> trans-2,3-Dehydroacyl-[acyl-carrier protein]. (3R)-3-Hydroxyacyl-[acyl-carrier protein] <=> trans-2,3-Dehydroacyl-[acyl-carrier protein] + H2O (R10208, EC 4.2.1.59). Catalysed by 3-hydroxyacyl-[acyl-carrier-protein] dehydratase: Desdi_3416.
* UDP-N-acetylmuramoyl-L-alanine <=> UDP-N-acetylmuramoyl-L-alanyl-D-glutamate. ATP + UDP-N-acetylmuramoyl-L-alanine + D-Glutamate <=> ADP + Orthophosphate + UDP-N-acetylmuramoyl-L-alanyl-D-glutamate (R02783, EC 6.3.2.9). Catalysed by UDP-N-acetylmuramoylalanine--D-glutamate ligase: Desdi_2808.
* UDP-N-acetylmuramoyl-L-alanyl-gamma-D-glutamyl-L-lysine <=> UDPMurNAc(oyl-L-Ala-D-gamma-Glu-L-Lys-D-Ala-D-Ala). ATP + UDP-N-acetylmuramoyl-L-alanyl-gamma-D-glutamyl-L-lysine + D-Alanyl-D-alanine <=> ADP + Orthophosphate + UDPMurNAc(oyl-L-Ala-D-gamma-Glu-L-Lys-D-Ala-D-Ala) (R04573, EC 6.3.2.10). Catalysed by UDP-N-acetylmuramoyl-tripeptide--D-alanyl-D-alanine ligase: Desdi_2810.
* UDPMurNAc(oyl-L-Ala-D-gamma-Glu-L-Lys-D-Ala-D-Ala) <=> MurAc(oyl-L-Ala-D-gamma-Glu-L-Lys-D-Ala-D-Ala)-diphospho-undecaprenol. UDPMurNAc(oyl-L-Ala-D-gamma-Glu-L-Lys-D-Ala-D-Ala) + di-trans,poly-cis-Undecaprenyl phosphate <=> UMP + MurAc(oyl-L-Ala-D-gamma-Glu-L-Lys-D-Ala-D-Ala)-diphospho-undecaprenol (R05629, EC 2.7.8.13). Catalysed by phospho-N-acetylmuramoyl-pentapeptide-transferase: Desdi_2809.
* MurAc(oyl-L-Ala-D-gamma-Glu-L-Lys-D-Ala-D-Ala)-diphospho-undecaprenol <=> Undecaprenyl-diphospho-N-acetylmuramoyl-(N-acetylglucosamine)-L-alanyl-gamma-D-glutamyl-L-lysyl-D-alanyl-D-alanine. MurAc(oyl-L-Ala-D-gamma-Glu-L-Lys-D-Ala-D-Ala)-diphospho-undecaprenol + UDP-N-acetyl-alpha-D-glucosamine <=> Undecaprenyl-diphospho-N-acetylmuramoyl-(N-acetylglucosamine)-L-alanyl-gamma-D-glutamyl-L-lysyl-D-alanyl-D-alanine + UDP (R05662, EC 2.4.1.227). Catalysed by UDP-N-acetylglucosamine--N-acetylmuramyl-(pentapeptide) pyrophosphoryl-undecaprenol N-acetylglucosamine transferase: Desdi_2806.
* Undecaprenyl-diphospho-N-acetylmuramoyl-(N-acetylglucosamine)-L-alanyl-gamma-D-glutamyl-L-lysyl-D-alanyl-D-alanine <=> Undecaprenyl-diphospho-N-acetylmuramoyl-(N-acetylglucosamine)-L-alanyl-D-isoglutaminyl-L-lysyl-D-alanyl-D-alanine. ATP + Undecaprenyl-diphospho-N-acetylmuramoyl-(N-acetylglucosamine)-L-alanyl-gamma-D-glutamyl-L-lysyl-D-alanyl-D-alanine + Ammonia <=> ADP + Orthophosphate + Undecaprenyl-diphospho-N-acetylmuramoyl-(N-acetylglucosamine)-L-alanyl-D-isoglutaminyl-L-lysyl-D-alanyl-D-alanine (R05030, EC 6.3.5.13). Catalysed by lipid II isoglutaminyl synthase (glutamine-hydrolysing): Desdi_1066; lipid II isoglutaminyl synthase (glutamine-hydrolysing): Desdi_1065.
* XTP <=> Xanthosine 5'-phosphate. XTP + H2O <=> Xanthosine 5'-phosphate + Diphosphate (R02720, EC 3.6.1.66). Catalysed by XTP/dITP diphosphohydrolase: Desdi_3097.
* Pantetheine <=> Pantetheine 4'-phosphate. ATP + Pantetheine <=> ADP + Pantetheine 4'-phosphate (R02971, EC 2.7.1.33). Catalysed by type III pantothenate kinase: Desdi_0092.
* UDP-N-acetylmuramoyl-L-alanine <=> UDP-N-acetylmuramate. ATP + UDP-N-acetylmuramate + L-Alanine <=> ADP + Orthophosphate + UDP-N-acetylmuramoyl-L-alanine (R03193, EC 6.3.2.8). Catalysed by UDP-N-acetylmuramate--alanine ligase: Desdi_0587.
* 4-Trimethylammoniobutanal <=> 4-Trimethylammoniobutanoate. 4-Trimethylammoniobutanal + NAD+ + H2O <=> 4-Trimethylammoniobutanoate + NADH + H+ (R03283, EC 1.2.1.3). Catalysed by aldehyde dehydrogenase (NAD+): Desdi_0680.
* 2',3'-Cyclic AMP <=> 3'-AMP. 2',3'-Cyclic AMP + H2O <=> 3'-AMP (R03537, EC 3.1.4.16). Catalysed by 2',3'-cyclic-nucleotide 2'-phosphodiesterase: Desdi_2171.
* 3'-AMP <=> Adenosine. 3'-AMP + H2O <=> Adenosine + Orthophosphate (R01562, EC 3.1.3.6). Catalysed by 5'/3'-nucleotidase: Desdi_2054.
* 2',3'-Cyclic UMP <=> 3'-UMP. 2',3'-Cyclic UMP + H2O <=> 3'-UMP (R03538, EC 3.1.4.16). Catalysed by 2',3'-cyclic-nucleotide 2'-phosphodiesterase: Desdi_2171.
* 3'-UMP <=> Uridine. 3'-UMP + H2O <=> Uridine + Orthophosphate (R01877, EC 3.1.3.6). Catalysed by 5'/3'-nucleotidase: Desdi_2054.
* Carbamate <=> Carbamoyl phosphate. ATP + Carbamate <=> ADP + Carbamoyl phosphate (R01395, EC 6.3.5.5). Catalysed by carbamoyl-phosphate synthase large subunit: Desdi_0885, Desdi_2767; carbamoyl-phosphate synthase small subunit: Desdi_2768.
* D-Allose 6-phosphate <=> D-Allulose 6-phosphate (R09030, EC 5.3.1.6). Catalysed by ribose 5-phosphate isomerase B: Desdi_3452.
* Hydrogen selenide <=> Selenophosphoric acid. ATP + Hydrogen selenide + H2O <=> AMP + Selenophosphoric acid + Orthophosphate (R03595, EC 2.7.9.3). Catalysed by selenide, water dikinase: Desdi_3324.
* Selenophosphoric acid <=> L-Selenocysteinyl-tRNA(Sec). L-Seryl-tRNA(Sec) + Selenophosphoric acid <=> L-Selenocysteinyl-tRNA(Sec) + Orthophosphate (R08219, EC 2.9.1.1). Catalysed by L-seryl-tRNA(Ser) seleniumtransferase: Desdi_2980.
* Glutaminyl-tRNA <=> L-Glutamine. ATP + L-Glutamine + tRNA(Gln) <=> AMP + Diphosphate + Glutaminyl-tRNA (R03652, EC 6.1.1.18). Catalysed by glutaminyl-tRNA synthetase: Desdi_3481.
* Glutaminyl-tRNA <=> L-Glutamyl-tRNA(Gln). Glutaminyl-tRNA + L-Glutamate + Orthophosphate + ADP <=> L-Glutamyl-tRNA(Gln) + L-Glutamine + ATP + H2O (R03905, EC 6.3.5.7). Catalysed by aspartyl-tRNA(Asn)/glutamyl-tRNA(Gln) amidotransferase subunit A: Desdi_0498, Desdi_1261; aspartyl-tRNA(Asn)/glutamyl-tRNA(Gln) amidotransferase subunit B: Desdi_0499, Desdi_1262; aspartyl-tRNA(Asn)/glutamyl-tRNA(Gln) amidotransferase subunit C: Desdi_0497, Desdi_1260.
* L-Glutamyl-tRNA(Gln) <=> L-Glutamate. ATP + L-Glutamate + tRNA(Gln) <=> AMP + Diphosphate + L-Glutamyl-tRNA(Gln) (R03651, EC 6.1.1.24). Catalysed by nondiscriminating glutamyl-tRNA synthetase: Desdi_0409.
* 2',3'-Cyclic CMP <=> 3'-CMP. 2',3'-Cyclic CMP + H2O <=> 3'-CMP (R03929, EC 3.1.4.16). Catalysed by 2',3'-cyclic-nucleotide 2'-phosphodiesterase: Desdi_2171.
* 3'-CMP <=> Cytidine. 3'-CMP + H2O <=> Cytidine + Orthophosphate (R02370, EC 3.1.3.6). Catalysed by 5'/3'-nucleotidase: Desdi_2054.
* 2-Methylbut-2-enoyl-CoA <=> (S)-2-Methylbutanoyl-CoA. (S)-2-Methylbutanoyl-CoA + Acceptor <=> 2-Methylbut-2-enoyl-CoA + Reduced acceptor (R03172, EC 1.3.8.1). Catalysed by butyryl-CoA dehydrogenase: Desdi_1983.
* 5-Hydroxyindoleacetaldehyde <=> 5-Hydroxyindoleacetate. 5-Hydroxyindoleacetaldehyde + NAD+ + H2O <=> 5-Hydroxyindoleacetate + H+ + NADH (R04903, EC 1.2.1.3). Catalysed by aldehyde dehydrogenase (NAD+): Desdi_0680.
* Selenohomocysteine <=> L-Selenomethionine. Selenohomocysteine + 5-Methyltetrahydropteroyltri-L-glutamate <=> L-Selenomethionine + Tetrahydropteroyltri-L-glutamate (R09365, EC 2.1.1.13). Catalysed by 5-methyltetrahydrofolate--homocysteine methyltransferase: Desdi_0377.
* L-Selenomethionine <=> Selenomethionyl-tRNA(Met). ATP + L-Selenomethionine + tRNA(Met) <=> AMP + Diphosphate + Selenomethionyl-tRNA(Met) (R04773, EC 6.1.1.10). Catalysed by methionyl-tRNA synthetase: Desdi_0035.
* 2',3'-Cyclic GMP <=> Guanosine 3'-phosphate. 2',3'-Cyclic GMP + H2O <=> Guanosine 3'-phosphate (R05135, EC 3.1.4.16). Catalysed by 2',3'-cyclic-nucleotide 2'-phosphodiesterase: Desdi_2171.
* Guanosine 3'-phosphate <=> Guanosine. Guanosine 3'-phosphate + H2O <=> Guanosine + Orthophosphate (R02148, EC 3.1.3.6). Catalysed by 5'/3'-nucleotidase: Desdi_2054.
* trans-3-Chloroacrylic acid <=> trans-3-Chloroallyl aldehyde. trans-3-Chloroallyl aldehyde + H2O <=> trans-3-Chloroacrylic acid + 2 H+ (R05237, EC 1.2.1.3). Catalysed by aldehyde dehydrogenase (NAD+): Desdi_0680.
* trans-3-Chloroallyl aldehyde <=> trans-3-Chloro-2-propene-1-ol. trans-3-Chloro-2-propene-1-ol + NAD+ <=> trans-3-Chloroallyl aldehyde + NADH + H+ (R05233, EC 1.1.1.1). Catalysed by S-(hydroxymethyl)glutathione dehydrogenase / alcohol dehydrogenase: Desdi_2924; alcohol dehydrogenase, propanol-preferring: Desdi_1621.
* cis-3-Chloroacrylic acid <=> cis-3-Chloroallyl aldehyde. cis-3-Chloroallyl aldehyde + H2O <=> cis-3-Chloroacrylic acid + 2 H+ (R05238, EC 1.2.1.3). Catalysed by aldehyde dehydrogenase (NAD+): Desdi_0680.
* cis-3-Chloroallyl aldehyde <=> cis-3-Chloro-2-propene-1-ol. cis-3-Chloro-2-propene-1-ol + NAD+ <=> cis-3-Chloroallyl aldehyde + NADH + H+ (R05234, EC 1.1.1.1). Catalysed by S-(hydroxymethyl)glutathione dehydrogenase / alcohol dehydrogenase: Desdi_2924; alcohol dehydrogenase, propanol-preferring: Desdi_1621.
* Chloroacetic acid <=> Chloroacetaldehyde. Chloroacetaldehyde + NAD+ + H2O <=> Chloroacetic acid + NADH + H+ (R05286, EC 1.2.1.3). Catalysed by aldehyde dehydrogenase (NAD+): Desdi_0680.
* Tetrachloroethene <=> Trichloroethene. Tetrachloroethene + 2 H+ <=> Trichloroethene + Hydrochloric acid (R05499, EC 1.21.99.5). Catalysed by tetrachloroethene reductive dehalogenase: Desdi_1406.
* Trichloroethene <=> trans-1,2-Dichloroethene. Trichloroethene + 2 H+ <=> trans-1,2-Dichloroethene + Hydrochloric acid (R05500, EC 1.21.99.5). Catalysed by tetrachloroethene reductive dehalogenase: Desdi_1406.
* Trichloroethene <=> cis-1,2-Dichloroethene. Trichloroethene + 2 H+ <=> cis-1,2-Dichloroethene + Hydrochloric acid (R05501, EC 1.21.99.5). Catalysed by tetrachloroethene reductive dehalogenase: Desdi_1406.
* Cobalt-precorrin 3 <=> Cobalt-precorrin 4. Cobalt-precorrin 3 + S-Adenosyl-L-methionine <=> Cobalt-precorrin 4 + S-Adenosyl-L-homocysteine (R05809, EC 2.1.1.131). Catalysed by precorrin-3B C17-methyltransferase / cobalt-factor III methyltransferase: Desdi_1023.
* L-Allothreonine <=> Glycine. L-Allothreonine <=> Glycine + Acetaldehyde (R06171, EC 4.1.2.48). Catalysed by threonine aldolase: Desdi_0857.
* (R,R)-Tartaric acid <=> 2-Hydroxy-3-oxosuccinate. (R,R)-Tartaric acid + NAD+ <=> 2-Hydroxy-3-oxosuccinate + NADH + H+ (R06180, EC 1.1.1.93). Catalysed by tartrate dehydrogenase/decarboxylase / D-malate dehydrogenase: Desdi_0503.
* (R)-Lipoate <=> Lipoyl-AMP. ATP + (R)-Lipoate <=> Diphosphate + Lipoyl-AMP (R07770, EC 6.3.1.20). Catalysed by lipoate---protein ligase: Desdi_1987.
* (S)-2-Aminobutanoate <=> 2-Oxobutanoate. (S)-2-Aminobutanoate + 2-Oxoglutarate <=> 2-Oxobutanoate + L-Glutamate (R10991, EC 2.6.1.42). Catalysed by branched-chain amino acid aminotransferase: Desdi_1612.
* (R)-Lipoate <=> Enzyme N6-(lipoyl)lysine. ATP + (R)-Lipoate + [Lipoyl-carrier protein]-L-lysine <=> Protein N6-(lipoyl)lysine + AMP + Diphosphate (R11143, EC 6.3.1.20). Catalysed by lipoate---protein ligase: Desdi_1987.
* Acyl-[acyl-carrier protein] <=> Acyl phosphate. Acyl-[acyl-carrier protein] + Orthophosphate <=> Acyl phosphate + Acyl-carrier protein (R12240, EC 2.3.1.274). Catalysed by phosphate acyltransferase: Desdi_2682.
* (R)-Lipoate <=> Lipoylprotein. ATP + (R)-Lipoate + Glycine cleavage system H <=> Lipoylprotein + AMP + Diphosphate (R12433, EC 6.3.1.20). Catalysed by lipoate---protein ligase: Desdi_1987.
* Dihydrolipoate <=> Dihydrolipoyl-AMP. ATP + Dihydrolipoate <=> Dihydrolipoyl-AMP + Diphosphate (R12434). Catalysed by lipoate---protein ligase: Desdi_1987.
* Acyl-[acyl-carrier protein] + Malonyl-[acyl-carrier protein] <=> 3-Oxoacyl-[acyl-carrier protein] + CO2 + Acyl-carrier protein (R02768, EC 2.3.1.179). Catalysed by 3-oxoacyl-[acyl-carrier-protein] synthase II: Desdi_2675.

## Other genes on the map
* Desdi_3444: F0F1-type ATP synthase, alpha subunit [K02108]
* Desdi_3442: ATP synthase F0 subcomplex B subunit [K02109]
* Desdi_3443: ATP synthase F0 subcomplex C subunit [K02110]
* Desdi_3440: ATP synthase F1 subcomplex alpha subunit [K02111; EC 7.1.2.2, 7.2.2.1]
* Desdi_3438: ATP synthase F1 subcomplex beta subunit [K02112; EC 7.1.2.2, 7.2.2.1]
* Desdi_3441: ATP synthase F1 subcomplex delta subunit [K02113]
* Desdi_3437: ATP synthase, F1 epsilon subunit [K02114]
* Desdi_3439: ATP synthase F1 subcomplex gamma subunit [K02115]
* Desdi_0164: cytochrome b subunit of the bc complex [K02635]
* Desdi_2731: cell division protein FtsI/penicillin-binding protein 2 [K05364]
* Desdi_0190: penicillin-binding protein, 1A family [K05366; EC 2.4.99.28, 3.4.16.4]
* Desdi_3061: peptidoglycan glycosyltransferase [K05515; EC 3.4.16.4]
* Desdi_1464: D-alanyl-D-alanine carboxypeptidase [K07258; EC 3.4.16.4]
* Desdi_1850: D-alanyl-D-alanine carboxypeptidase [K07258; EC 3.4.16.4]
* Desdi_1874: D-alanyl-D-alanine carboxypeptidase [K07258; EC 3.4.16.4]
* Desdi_2390: D-alanyl-D-alanine carboxypeptidase [K07258; EC 3.4.16.4]
* Desdi_2572: D-alanyl-D-alanine carboxypeptidase [K07258; EC 3.4.16.4]
* Desdi_0306: D-alanyl-D-alanine carboxypeptidase [K07260; EC 3.4.17.14]
* Desdi_1895: cell division protein FtsI/penicillin-binding protein 2 [K08384]
* Desdi_2812: cell division protein FtsI/penicillin-binding protein 2 [K08384]
* Desdi_0392: penicillin-binding protein, 1A family [K12555; EC 2.4.99.28, 3.4.16.4]

## Modules complete in this genome
* Lysine biosynthesis, DAP dehydrogenase pathway, aspartate => lysine (M00526)
* Lysine biosynthesis, DAP aminotransferase pathway, aspartate => lysine (M00527)
* Valine/isoleucine biosynthesis, pyruvate => valine / 2-oxobutanoate => isoleucine (M00019)
* Serine biosynthesis, glycerate-3P => serine (M00020)
* Cysteine biosynthesis, serine => cysteine (M00021)
* Histidine biosynthesis, PRPP => histidine (M00026)
* Ornithine biosynthesis, glutamate => ornithine (M00028)
* Adenine ribonucleotide biosynthesis, IMP => ADP,ATP (M00049)
* Guanine ribonucleotide biosynthesis, IMP => GDP,GTP (M00050)
* Pyrimidine ribonucleotide biosynthesis, UMP => UDP/UTP,CDP/CTP (M00052)
* beta-Oxidation, acyl-CoA synthesis (M00086)
* Polyamine biosynthesis, arginine => agmatine => putrescine => spermidine (M00133)
* C1-unit interconversion, prokaryotes (M00140)
* Citrate cycle, first carbon oxidation, oxaloacetate => 2-oxoglutarate (M00010)
* Glycolysis, core module involving three-carbon compounds (M00002)
* Gluconeogenesis, oxaloacetate => fructose-6P (M00003)
* PRPP biosynthesis, ribose-5P => PRPP (M00005)
* Glycolysis (Embden-Meyerhof pathway), glucose => pyruvate (M00001)
* NAD biosynthesis, aspartate => quinolinate => NAD (M00115)
* Pantothenate biosynthesis, valine/L-aspartate => pantothenate (M00119)
* Reductive acetyl-CoA pathway (Wood-Ljungdahl pathway) (M00377)
* Pentose phosphate pathway, non-oxidative phase, fructose-6P => ribose-5P (M00007)
* Proline biosynthesis, glutamate => proline (M00015)
* Threonine biosynthesis, aspartate => homoserine => threonine (M00018)
* Coenzyme A biosynthesis, pantothenate => CoA (M00120)
* UDP-Glc biosynthesis, Glc => UDP-Glc (M00549)
* Glycine cleavage system (M00621)
* Isoleucine biosynthesis, threonine => 2-oxobutanoate => isoleucine (M00570)
* F-type ATPase, prokaryotes and chloroplasts (M00157)
* Phosphate acetyltransferase-acetate kinase pathway, acetyl-CoA => acetate (M00579)
* Leucine biosynthesis, 2-oxoisovalerate => 2-oxoisocaproate (M00432)
* Fatty acid biosynthesis, elongation (M00083)
* Pyruvate oxidation, pyruvate => acetyl-CoA (M00307)
* Phosphatidylethanolamine (PE) biosynthesis, PA => PS => PE (M00093)
* Arginine biosynthesis, ornithine => arginine (M00844)
* Heme biosynthesis, archaea, siroheme => heme (M00847)
* dTDP-L-Rha biosynthesis, Glc-1P => dTDP-L-Rha (M00793)
* Glycogen biosynthesis, glucose-1P => glycogen/starch (M00854)
* UDP-GlcNAc biosynthesis, prokaryotes, Fru-6P => UDP-GlcNAc (M00909)
* Pyridoxal phosphate biosynthesis, R5P + glyceraldehyde-3P + glutamine => pyridoxal-P (M00916)
* UDP-MurNAc biosynthesis, Fru-6P => UDP-MurNAc (M00995)
* UDP-Galf biosynthesis, UDP-Glc => UDP-Galf (M01004)

## Related pathways
* Glycolysis / Gluconeogenesis; Citrate cycle (TCA cycle); Pentose phosphate pathway; Pentose and glucuronate interconversions; Fructose and mannose metabolism; Galactose metabolism; Fatty acid biosynthesis; Fatty acid degradation; Ubiquinone and other terpenoid-quinone biosynthesis; Oxidative phosphorylation; Arginine biosynthesis; Purine metabolism; Pyrimidine metabolism; Alanine, aspartate and glutamate metabolism; Glycine, serine and threonine metabolism; Monobactam biosynthesis; Cysteine and methionine metabolism; Valine, leucine and isoleucine degradation; Valine, leucine and isoleucine biosynthesis; Lysine biosynthesis; Lysine degradation; Arginine and proline metabolism; Carbapenem biosynthesis; Histidine metabolism; Tyrosine metabolism; Phenylalanine metabolism; Benzoate degradation; Tryptophan metabolism; Phenylalanine, tyrosine and tryptophan biosynthesis; Novobiocin biosynthesis; beta-Alanine metabolism; Taurine and hypotaurine metabolism; Selenocompound metabolism; Cyanoamino acid metabolism; D-Amino acid metabolism; Glutathione metabolism; Starch and sucrose metabolism; Other glycan degradation; Amino sugar and nucleotide sugar metabolism; Streptomycin biosynthesis; Polyketide sugar unit biosynthesis; Acarbose and validamycin biosynthesis; O-Antigen nucleotide sugar biosynthesis; O-Antigen repeat unit biosynthesis; Exopolysaccharide biosynthesis; Peptidoglycan biosynthesis; Teichoic acid biosynthesis; Glycerolipid metabolism; Glycerophospholipid metabolism; alpha-Linolenic acid metabolism; Pyruvate metabolism; Chloroalkane and chloroalkene degradation; Naphthalene degradation; Glyoxylate and dicarboxylate metabolism; Nitrotoluene degradation; Propanoate metabolism; Butanoate metabolism; C5-Branched dibasic acid metabolism; One carbon pool by folate; Methane metabolism; Carbon fixation by Calvin cycle; Other carbon fixation pathways; Thiamine metabolism; Riboflavin metabolism; Vitamin B6 metabolism; Nicotinate and nicotinamide metabolism; Pantothenate and CoA biosynthesis; Biotin metabolism; Lipoic acid metabolism; Folate biosynthesis; Porphyrin metabolism; Terpenoid backbone biosynthesis; Pinene, camphor and geraniol degradation; Nitrogen metabolism; Sulfur metabolism
